74426.49 (emmamglass/Bacterial_Pathogens_GENRE_Database): Alanine, aspartate and glutamate metabolism
Organism: Collinsella aerofaciens
14 reactions and 27 genes.
The model file names no subsystems; reactions are grouped by the subsystem or pathway that their identifiers have in BiGG, VMH, KEGG or MetaCyc, so a group may be only a fragment of its pathway.
Gene identifiers with a prefix, such as caer:CSV91_06500, appear to be sequence matches in KEGG and can belong to other species.

1. L-Alanine:NAD+ oxidoreductase (deaminating) (rxn00278_c), EC 1.4.1.1
   H2O + NAD + L-Alanine <=> NADH + NH3 + Pyruvate + H+  (cytosol)
   Genes: caer:CSV91_06500

2. ALT (rxn38029_c), EC 2.6.1.2
   2-Oxoglutarate + L-Alanine <=> Pyruvate + L-Glutamate  (cytosol)
   Genes: caer:CSV91_00450

3. 2-oxoglutarate-glutamate aminotransferase (rxn30355_c), EC 2.6.1.1
   L-Aspartate + 2-Oxoglutarate <=> Oxaloacetate + L-Glutamate  (cytosol)
   Genes: caer:CSV91_07405 or thq:T2812B_07765

4. Glucosamine--Fructose-6-Phosphate Aminotransferase (Isomerizing) (rxn32371_c), EC 2.6.1.16
   L-Glutamine + D-fructose-6-phosphate <=> L-Glutamate + D-Glucosamine phosphate  (cytosol)
   Genes: caer:CSV91_07335 or kbs:EPA93_33175 or rde:RD1_3305

5. GOGAT (rxn27889_c), EC 1.4.1.13
   NADP + 2 L-Glutamate <=> NADPH + 2-Oxoglutarate + L-Glutamine + H+  (cytosol)
   Genes: pru:PRU_0699 or caer:CSV91_09395 or fnf:BSQ88_05515 or cex:CSE_04160 or caer:CSV91_04715 or caer:CSV91_07900 or caer:CSV91_04720 or rev:HUE57_11660

6. Glutamate Dehydrogenase 2 (rxn27887_c), EC 1.4.1.3, 1.4.1.4
   H2O + NADP + L-Glutamate <=> NADPH + NH3 + 2-Oxoglutarate + H+  (cytosol)
   Genes: pru:PRU_0699 or caer:CSV91_09395 or caer:CSV91_01955 or fnf:BSQ88_05515 or cex:CSE_04160 or caer:CSV91_04715 or caer:CSV91_07900 or caer:CSV91_04720 or rev:HUE57_11660

7. GLUN (rxn30680_c), EC 3.5.1.2, 3.5.1.38, 6.3.5.4
   H2O + L-Glutamine => NH3 + L-Glutamate  (cytosol)
   Genes: caer:CSV91_07765 or haxi:HAALTHF_04080n or caer:CSV91_07760

8. Glutamate-Ammonia Ligase (rxn19836_c), EC 6.3.1.2
   ATP + NH3 + L-Glutamate => ADP + Phosphate + L-Glutamine + H+  (cytosol)
   Genes: caer:CSV91_09665 or caer:CSV91_09445

9. AS (rxn38046_c), EC 6.3.5.4
   H2O + ATP + L-Aspartate + L-Glutamine => PPi + AMP + L-Glutamate + 2 H+ + L-Asparagine  (cytosol)
   Genes: caer:CSV91_05620

10. ASNN (rxn30618_c), EC 3.5.1.1, 3.5.1.38
   L-Asparagine + H2O => NH3 + L-Aspartate  (cytosol)
   Genes: caer:CSV91_09755

11. L-ASPARTATE-OXIDASE-RXN (rxn32053_c), EC 1.4.3.16, 1.4.3.2
   H2O + O2 + L-Aspartate => NH3 + H2O2 + Oxaloacetate  (cytosol)
   Genes: caer:CSV91_08450

12. ARGSS (rxn27717_c), EC 6.3.4.5
   ATP + L-Aspartate + Citrulline => L-Argininosuccinate + PPi + AMP + 2 H+  (cytosol)
   Genes: caer:CSV91_01695

13. 2-(Nomega-L-arginino)succinate arginine-lyase (fumarate-forming) (rxn27716_c), EC 4.3.2.1
   L-Argininosuccinate <=> L-Arginine + Fumarate  (cytosol)
   Genes: caer:CSV91_01700

14. Aspartate Racemase (rxn00348_c), EC 5.1.1.13
   L-Aspartate <=> D-Aspartate  (cytosol)
   Genes: caer:CSV91_01340